Nicotinate and nicotinamide metabolism in Apilactobacillus kunkeei
Subsystem of Lactobacillus kunkeei strain AR114 (Tjmoutinho/Lactobacillus), a genome-scale metabolic model of Apilactobacillus kunkeei. It holds 8 reactions and 7 genes.
The model file names no subsystems; reactions are grouped by the subsystem or pathway that their identifiers have in BiGG, VMH, KEGG or MetaCyc, so a group may be only a fragment of its pathway.

1. Nicotinamide amidohydrolase, EC 3.5.1.19, 3.5.1.4
   H2O + Nicotinamide -> NH3 + Niacin  (cytosol)
   Genes: 148814_._6_._peg_._1229

2. Nicotinate D-ribonucleotide:diphosphate phosphoribosyltransferase, EC 2.4.2.11
   PPi + Nicotinate ribonucleotide <-> PRPP + Niacin  (cytosol)
   Genes: 148814_._6_._peg_._1009

3. Nicotinate-nucleotide:pyrophosphate phosphoribosyltransferase (carboxylating), EC 2.4.2.19
   H+ + PRPP + Quinolinate -> CO2 + PPi + Nicotinate ribonucleotide  (cytosol)
   Genes: 148814_._6_._peg_._901

4. ATP:nicotinamide-nucleotide adenylyltransferase, EC 2.7.7.1, 2.7.7.18
   ATP + Nicotinate ribonucleotide <-> PPi + Deamido-NAD  (cytosol)
   Genes: 148814_._6_._peg_._50 or 148814_._6_._peg_._50

5. deamido-NAD+:ammonia ligase (AMP-forming), EC 6.3.1.5, 6.3.5.1
   ATP + NH3 + Deamido-NAD -> NAD + PPi + AMP + 2 H+  (cytosol)
   Genes: 148814_._6_._peg_._1010

6. ATP:N-ribosylnicotinamide 5'-phosphotransferase, EC 2.7.1.22
   ATP + N-Ribosylnicotinamide <-> ADP + H+ + Nicotinamide ribonucleotide  (cytosol)
   Genes: 148814_._6_._peg_._243

7. ATP:nicotinamide-nucleotide adenylyltransferase, EC 2.7.7.1, 2.7.7.18
   ATP + Nicotinamide ribonucleotide <-> NAD + PPi  (cytosol)
   Genes: 148814_._6_._peg_._50

8. ATP:NAD+ 2'-phosphotransferase, EC 2.7.1.23
   ATP + NAD <-> NADP + ADP + H+  (cytosol)
   Genes: 148814_._6_._peg_._337